Biosynthesis of vancomycin group antibiotics in Sphingobium japonicum (strain NBRC 101211 / UT26S)
Subsystem of Path2Models BMID000000140570, a genome-scale metabolic model of Sphingobium japonicum (strain NBRC 101211 / UT26S). It holds 1 reaction and 3 genes.
The model assigns no subsystems; reactions are grouped by the KEGG pathway of their KEGG reaction, so a group may be only a fragment of its pathway. Arrows are two-way because the pipeline did not curate directions.

reaction | equation | compartment | EC | gene rule | PMID
MNXR5009_i: dTDPglucose 4,6-hydro-lyase | H2O + dTDP-4-dehydro-6-deoxy-alpha-D-glucose ⇌ dTDP-alpha-D-glucose | intracellular | 4.2.1.46 | SJA_C1_11210 or MetaCyc_GHEL_1133_MONOMER or MetaCyc_GHEL_1138_MONOMER | -